Path2Models BMID000000141512: Monoterpenoid biosynthesis
Organism: Sphingopyxis alaskensis (strain DSM 13593 / LMG 18877 / RB2256)
1 reaction and 1 gene.
The model assigns no subsystems; reactions are grouped by the KEGG pathway of their KEGG reaction, so a group may be only a fragment of its pathway. Arrows are two-way because the pipeline did not curate directions.

1. 8-hydroxylinalool,NADH:oxygen 8-oxidoreductase (MNXR19108_i), EC 1.14.13.-, 1.14.13.151
   2 H2O + (6E)-8-oxolinalool + NAD(+) <-> H(+) + NADH(2-) + (6E)-8-hydroxylinalool + dioxygen  (intracellular)
   Genes: MetaCyc_GHHY_2906_MONOMER